Gut microbiome atlas model msp_0446c: Porphyrin and chlorophyll metabolism
Organism: Oribacterium sinus (metagenomic species pangenome msp_0446c)
15 reactions.
The model file names no subsystems; reactions are grouped by the subsystem or pathway that their identifiers have in BiGG, VMH, KEGG or MetaCyc, so a group may be only a fragment of its pathway.

reaction | equation | compartment | EC | gene rule | PMID
5-Aminolevulinate hydro-lyase(adding 5-aminolevulinate and | 2 5-Aminolevulinate -> 2 H2O + H+ + Porphobilinogen | cytosol | 4.2.1.24 | - | -
Porphobilinogen ammonia-lyase (polymerizing) | H2O + 4 Porphobilinogen -> 4 NH3 + Hydroxymethylbilane | cytosol | 2.5.1.61, 4.3.1.8 | - | -
Hydroxymethylbilane hydro-lyase(cyclizing) | Hydroxymethylbilane <-> H2O + UroporphyrinogenIII | cytosol | 4.2.1.75 | - | -
Uroporphyrinogen-III carboxy-lyase | 4 H+ + UroporphyrinogenIII <-> 4 CO2 + CoproporphyrinogenIII | cytosol | 4.1.1.37 | - | -
Coproporphyrinogen:oxygen oxidoreductase(decarboxylating) | O2 + 2 H+ + CoproporphyrinogenIII -> 2 H2O + 2 CO2 + ProtoporphyrinogenIX | cytosol | 1.3.3.3 | - | -
coproporphyrinogen-III:S-adenosyl-L-methionine | 2 S-Adenosyl-L-methionine + CoproporphyrinogenIII <-> 2 CO2 + 2 L-Methionine + ProtoporphyrinogenIX + 2 5'-Deoxyadenosine | cytosol | 1.3.99.22 | - | -
(S)-4-Amino-5-oxopentanoate 4,5-aminomutase | 5-Aminolevulinate <-> L-Glutamate1-semialdehyde | cytosol | 5.4.3.8 | - | -
L-glutamate-semialdehyde: NADP+ | NADPH + H+ + L-Glutamyl-tRNA-Glu <-> NADP + L-Glutamate1-semialdehyde + tRNA-Glu | cytosol | 1.2.1.70 | - | -
L-Glutamate:tRNA(Glu) ligase (AMP-forming) | ATP + L-Glutamate + H+ + tRNA-Glu -> PPi + AMP + L-Glutamyl-tRNA-Glu | cytosol | 6.1.1.17, 6.1.1.24 | - | -
S-Adenosyl-L-methionine:precorrin-4 C20-methyltransferase | S-Adenosyl-L-methionine + H+ + Precorrin 2 <-> S-Adenosyl-homocysteine + Precorrin 3A | cytosol | 2.1.1.130 | - | -
S-adenosyl-L-methionine:cobalt-factor-II C20-methyltransferase | S-Adenosyl-L-methionine + Cobalt-precorrin 2 <-> S-Adenosyl-homocysteine + Cobalt-factor III | cytosol | 2.1.1.151 | - | -
Uroporphyrinogen I carboxy-lyase | 4 H+ + UroporphyrinogenI <-> 4 CO2 + CoproporphyrinogenI | cytosol | 4.1.1.37 | - | -
adenosylcobyric acid synthase (glutamine-hydrolysing) | 4 H2O + 4 ATP + 4 L-Glutamine + Adenosyl cobyrinate diamide <-> 4 ADP + 4 Phosphate + 4 L-Glutamate + 4 H+ + Adenosylcobyric acid | cytosol | 6.3.5.10 | - | -
sirohydrochlorin cobalt-lyase | Cobalt-precorrin 2 -> 2 H+ + Co2+ + Sirohydrochlorin | cytosol | 4.99.1.3 | - | -
L-threonine-O-3-phosphate carboxy-lyase | H+ + L-Threonine phosphate -> CO2 + (R)-1-Aminopropan-2-yl phosphate | cytosol | 4.1.1.81 | - | -